adenosylcobalamin salvage from cobalamin in Nostoc punctiforme
Subsystem of Nostoc-punctiforme (paromita98/RECONSTRUCTION-OF-GENOME-SCALE-METABOLIC-MODEL), a genome-scale metabolic model of Nostoc punctiforme. It holds 4 reactions.

1. ATP:cob(I)yrinic acid-a,c-diamide Cobeta-adenosyltransferase (rxn03535_c0), EC 2.5.1.17
   ATP + Cob(I)yrinate diamide <-> Triphosphate + Adenosyl cobyrinate diamide  (cytosol)

2. ATP:cobinamide Cobeta-adenosyltransferase (rxn05029_c0), EC 2.5.1.17
   ATP + Cobinamide <-> Triphosphate + Adenosyl cobinamide  (cytosol)

3. ATP:cob(I)alamin Co-beta-adenosyltransferase (rxn08194_c0), EC 2.5.1.17
   ATP + Cbl <-> Triphosphate + Calomide  (cytosol)

4. cob(I)alamin adenosyltransferase (rxn10091_c0), EC 2.5.1.17
   H2O + ATP + Cbl -> PPi + Phosphate + H+ + Calomide  (cytosol)